Exchange and demand reactions in Saccharomyces cerevisiae
Subsystem of Saccharomyces cerevisiae-M-839.6428285154482 (SandraCastilloPriego/CarveFungi), a genome-scale metabolic model of Saccharomyces cerevisiae. It holds 58 reactions.

Boundary reactions, cytosol, leaves the system: ash 1 g; biomass 1 gDCW; lipid chain; lipid backbone; mannosylinositol phosphorylceramide backbone; inositol-P-ceramide backbone; ceramide backbone.

Boundary reactions, extracellular, both ways: ash 1 g; hydrogenphosphate; biotinate; iron(2+); alpha-D-glucose; water; ammonium; dioxygen; sulfate; H+.

Boundary reactions, extracellular, leaves the system: fumarate(2-); inosine; 3-(methylthio)propionate; hexanoate; decanoate; dodecanoate; (9Z,12Z,15Z)-alpha-linolenate; siroheme(8-); octanoate; pseudouridine; chitosan; putrescine; benzene-1,2,4-triol; meso-butane-2,3-diol; acetoacetate; ethyl acetate; N-acetyl-D-glucosamine; betaine aldehyde; (R,R)-butane-2,3-diol; carbon dioxide; glycolaldehyde; 3-(indol-3-yl)pyruvate; kynurenate; tetrahydropteroyltri-L-glutamate(4-); vinylbenzene; 2-deoxy-D-ribose 5-phosphate; diphosphate(3-); hexadecanal; N-acetyl-L-glutamate(2-); L-methionine (R)-S-oxide; 3-hydroxy-3-methylglutarate; corotanate; 1-methylnicotinamide; Fe(II)-heme o; cyanamide; FAD(3-); all-trans-octaprenyl diphosphate(3-); 1D-myo-inositol 1,4-bisphosphate(4-); carbon monoxide; ergosteryl 3-beta-D-glucoside; N-acetyl-D-phenylalanine.